CS_bin_14_pep (JianfengLiu1/Biohydrogen_GEMs_iMeta): Cofactor and Prosthetic Group Metabolism
Organism: an organism or community that the file does not name
6 reactions and 3 genes.
The model file names no subsystems; reactions are grouped by the subsystem or pathway that their identifiers have in BiGG, VMH, KEGG or MetaCyc, so a group may be only a fragment of its pathway.

1. 4-(cytidine 5'-diphospho)-2-C-methyl-D-erythritol kinase
   4-(cytidine 5'-diphospho)-2-C-methyl-D-erythritol + ATP → 2-phospho-4-(cytidine 5'-diphospho)-2-C-methyl-D-erythritol + ADP + H+  (cytosol)

2. 6-hydroxymethyl-dihydropterin pyrophosphokinase
   6-hydroxymethyl dihydropterin + ATP → 6-hydroxymethyl-dihydropterin pyrophosphate + AMP + H+  (cytosol)
   Genes: CS_bin_14_GM001507

3. Nucleotide phosphatase
   Nicotinate D-ribonucleoside + Phosphate ⇌ Nicotinate + Alpha-D-Ribose 1-phosphate + H+  (cytosol)

4. Staphyloferrin A Mediated Iron Acquisition
   Fe2+ + Staphyloferrin A ⇌ Iron bound extracellular staphyloferrin A  (extracellular space)
   Genes: CS_bin_14_GM000556

5. Staphyloferrin B Mediated Iron Acquisition
   Fe2+ + Staphyloferrin B ⇌ Iron bound extracellular staphyloferrin B  (extracellular space)
   Genes: CS_bin_14_GM000556

6. Hydrogen peroxide reductase (thioredoxin), EC 1.11.1.15, 1.11.1.16
   Hydrogen peroxide + Reduced thioredoxin → 2 H2O + Oxidized thioredoxin  (cytosol)
   Genes: CS_bin_14_GM000226
   MetaNetX MNXR104815